Model Exported from COBRA Toolbox (emilpaulitz/PCM): SLIME pseudo reaction (part 1 of 2)
Organism: an organism or community that the file does not name
210 reactions.

1. SLIME reaction
   [FA0101] FA 16:0 [outerChloroplastEnvelopeMembrane] => FA 16:0 chain [chloroplast] + fatty acid backbone [chloroplast]

2. SLIME reaction [lipid pseudoreaction - chain]
   FA 16:0 chain + FA 16:1(7Z) chain + FA 16:2(7Z,10Z) chain + FA 16:3(7Z,10Z,13Z) chain + FA 18:0 chain + FA 18:1(9Z) chain + FA 18:2(9Z,12Z) chain + FA 18:3(9Z,12Z,15Z) chain + Chlorophyll-a chain + Chlorophyll-b chain + Phytyl chain => Lipid chain  (chloroplast)

3. SLIME reaction [merge]
   Lipid backbone + Lipid chain => Lipid  (chloroplast)

4. SLIME reaction [lipid pseudoreaction - backbone]
   CDP-DG C34 backbone + Chlorophyll backbone + DG backbone + DGDG backbone + fatty acid backbone + LPA backbone + MGDG backbone + MGMG backbone + PA backbone + PC backbone + PG backbone + PGP backbone + SQDG backbone + TG backbone => Lipid backbone  (chloroplast)

5. SLIME reaction
   [FA0101] FA 18:0 [outerChloroplastEnvelopeMembrane] => FA 18:0 chain [chloroplast] + fatty acid backbone [chloroplast]

6. SLIME reaction
   [FA0101] FA 18:1(9Z) [outerChloroplastEnvelopeMembrane] => FA 18:1(9Z) chain [chloroplast] + fatty acid backbone [chloroplast]

7. SLIME reaction
   [GL0201] DG(16:0/16:0) [chloroplastMembrane] => 2 FA 16:0 chain [chloroplast] + DG backbone [chloroplast]

8. SLIME reaction
   DG backbone + DG backbone + DG backbone => DG backbone  (chloroplast)

9. SLIME reaction
   [GL0201] DG(18:1(9Z)/16:0), prokaryotic [chloroplastMembrane] => FA 16:0 chain [chloroplast] + FA 18:1(9Z) chain [chloroplast] + DG backbone [chloroplast]

10. SLIME reaction
   [GP1005] LPA(16:0/0:0) [chloroplastMembrane] => FA 16:0 chain [chloroplast] + LPA backbone [chloroplast]

11. SLIME reaction
   [GP1005] LPA(18:1(9Z)/0:0), prokaryotic [chloroplastMembrane] => FA 18:1(9Z) chain [chloroplast] + LPA backbone [chloroplast]

12. SLIME reaction
   [GP1001] PA(16:0/16:0) [chloroplastMembrane] => 2 FA 16:0 chain [chloroplast] + PA backbone [chloroplast]

13. SLIME reaction
   PA backbone + PA backbone + PA backbone => PA backbone  (chloroplast)

14. SLIME reaction
   [GP1001] PA(18:1(9Z)/16:0), prokaryotic [chloroplastMembrane] => FA 16:0 chain [chloroplast] + FA 18:1(9Z) chain [chloroplast] + PA backbone [chloroplast]

15. SLIME reaction
   [GP0101] PC(16:0/18:2(9Z,12Z)) [outerChloroplastEnvelopeMembrane] => FA 16:0 chain [chloroplast] + FA 18:2(9Z,12Z) chain [chloroplast] + PC backbone [chloroplast]

16. SLIME reaction
   PC backbone + PC backbone => PC backbone  (chloroplast)

17. SLIME reaction
   [GP0101] PC(18:1(9Z)_18:2(9Z,12Z)) [outerChloroplastEnvelopeMembrane] => FA 18:1(9Z) chain [chloroplast] + FA 18:2(9Z,12Z) chain [chloroplast] + PC backbone [chloroplast]

18. SLIME reaction
   [GP0101] PC(18:2(9Z,12Z)/18:2(9Z,12Z)) [outerChloroplastEnvelopeMembrane] => 2 FA 18:2(9Z,12Z) chain [chloroplast] + PC backbone [chloroplast]

19. SLIME reaction
   [GP1001] PA(16:0/18:2(9Z,12Z)), eukaryotic [chloroplastMembrane] => FA 16:0 chain [chloroplast] + FA 18:2(9Z,12Z) chain [chloroplast] + PA backbone [chloroplast]

20. SLIME reaction
   [GP1001] PA(18:1(9Z)_18:2(9Z,12Z)) [chloroplastMembrane] => FA 18:1(9Z) chain [chloroplast] + FA 18:2(9Z,12Z) chain [chloroplast] + PA backbone [chloroplast]

21. SLIME reaction
   [GP1001] PA(18:2(9Z,12Z)/18:2(9Z,12Z)) [chloroplastMembrane] => 2 FA 18:2(9Z,12Z) chain [chloroplast] + PA backbone [chloroplast]

22. SLIME reaction
   [GL0201] DG(16:0/18:2(9Z,12Z)), eukaryotic [chloroplastMembrane] => FA 16:0 chain [chloroplast] + FA 18:2(9Z,12Z) chain [chloroplast] + DG backbone [chloroplast]

23. SLIME reaction
   [GL0201] DG(18:1(9Z)_18:2(9Z,12Z)) [chloroplastMembrane] => FA 18:1(9Z) chain [chloroplast] + FA 18:2(9Z,12Z) chain [chloroplast] + DG backbone [chloroplast]

24. SLIME reaction
   [GL0201] DG(18:2(9Z,12Z)/18:2(9Z,12Z)) [chloroplastMembrane] => 2 FA 18:2(9Z,12Z) chain [chloroplast] + DG backbone [chloroplast]

25. SLIME reaction
   [GL0501] MGDG(16:0/16:0) [chloroplastMembrane] => 2 FA 16:0 chain [chloroplast] + MGDG C32 backbone [chloroplast]

26. SLIME reaction
   MGDG C32 backbone + MGDG C34 backbone + MGDG C36 backbone => MGDG backbone  (chloroplast)

27. SLIME reaction
   [GL0501] MGDG(16:0/16:1(7Z)) [chloroplastMembrane] => FA 16:0 chain [chloroplast] + FA 16:1(7Z) chain [chloroplast] + MGDG C32 backbone [chloroplast]

28. SLIME reaction
   [GL0501] MGDG(16:1(7Z)/16:1(7Z)) [chloroplastMembrane] => 2 FA 16:1(7Z) chain [chloroplast] + MGDG C32 backbone [chloroplast]

29. SLIME reaction
   [GL0501] MGDG(16:0/16:2(7Z,10Z)) [chloroplastMembrane] => FA 16:0 chain [chloroplast] + FA 16:2(7Z,10Z) chain [chloroplast] + MGDG C32 backbone [chloroplast]

30. SLIME reaction
   [GL0501] MGDG(16:1(7Z)/16:2(7Z,10Z)) [chloroplastMembrane] => FA 16:1(7Z) chain [chloroplast] + FA 16:2(7Z,10Z) chain [chloroplast] + MGDG C32 backbone [chloroplast]

31. SLIME reaction
   [GL0501] MGDG(16:0/16:3(7Z,10Z,13Z)) [chloroplastMembrane] => FA 16:0 chain [chloroplast] + FA 16:3(7Z,10Z,13Z) chain [chloroplast] + MGDG C32 backbone [chloroplast]

32. SLIME reaction
   [GL0501] MGDG(16:2(7Z,10Z)/16:2(7Z,10Z)) [chloroplastMembrane] => 2 FA 16:2(7Z,10Z) chain [chloroplast] + MGDG C32 backbone [chloroplast]

33. SLIME reaction
   [GL0501] MGDG(16:2(7Z,10Z)/16:3(7Z,10Z,13Z)) [chloroplastMembrane] => FA 16:2(7Z,10Z) chain [chloroplast] + FA 16:3(7Z,10Z,13Z) chain [chloroplast] + MGDG C32 backbone [chloroplast]

34. SLIME reaction
   [GL0501] MGDG(18:1(9Z)/16:0), prokaryotic [chloroplastMembrane] => FA 16:0 chain [chloroplast] + FA 18:1(9Z) chain [chloroplast] + MGDG C34 backbone [chloroplast]

35. SLIME reaction
   [GL0501] MGDG(18:1(9Z)/16:1(7Z)), prokaryotic [chloroplastMembrane] => FA 16:1(7Z) chain [chloroplast] + FA 18:1(9Z) chain [chloroplast] + MGDG C34 backbone [chloroplast]

36. SLIME reaction
   [GL0501] MGDG(18:0/16:2(7Z,10Z)), prokaryotic [chloroplastMembrane] => FA 16:2(7Z,10Z) chain [chloroplast] + FA 18:0 chain [chloroplast] + MGDG C34 backbone [chloroplast]

37. SLIME reaction
   [GL0501] MGDG(18:2(9Z,12Z)/16:1(7Z)), prokaryotic [chloroplastMembrane] => FA 16:1(7Z) chain [chloroplast] + FA 18:2(9Z,12Z) chain [chloroplast] + MGDG C34 backbone [chloroplast]

38. SLIME reaction
   [GL0501] MGDG(18:1(9Z)/16:2(7Z,10Z)), prokaryotic [chloroplastMembrane] => FA 16:2(7Z,10Z) chain [chloroplast] + FA 18:1(9Z) chain [chloroplast] + MGDG C34 backbone [chloroplast]

39. SLIME reaction
   [GL0501] MGDG(18:0/16:3(7Z,10Z,13Z)), prokaryotic [chloroplastMembrane] => FA 16:3(7Z,10Z,13Z) chain [chloroplast] + FA 18:0 chain [chloroplast] + MGDG C34 backbone [chloroplast]

40. SLIME reaction
   [GL0501] MGDG(18:2(9Z,12Z)/16:2(7Z,10Z)), prokaryotic [chloroplastMembrane] => FA 16:2(7Z,10Z) chain [chloroplast] + FA 18:2(9Z,12Z) chain [chloroplast] + MGDG C34 backbone [chloroplast]

41. SLIME reaction
   [GL0501] MGDG(18:1(9Z)/16:3(7Z,10Z,13Z)), prokaryotic [chloroplastMembrane] => FA 16:3(7Z,10Z,13Z) chain [chloroplast] + FA 18:1(9Z) chain [chloroplast] + MGDG C34 backbone [chloroplast]

42. SLIME reaction
   [GL0501] MGDG(18:2(9Z,12Z)/16:3(7Z,10Z,13Z)), prokaryotic [chloroplastMembrane] => FA 16:3(7Z,10Z,13Z) chain [chloroplast] + FA 18:2(9Z,12Z) chain [chloroplast] + MGDG C34 backbone [chloroplast]

43. SLIME reaction
   [GL0501] MGDG(18:3(9Z,12Z,15Z)/16:2(7Z,10Z)), prokaryotic [chloroplastMembrane] => FA 16:2(7Z,10Z) chain [chloroplast] + FA 18:3(9Z,12Z,15Z) chain [chloroplast] + MGDG C34 backbone [chloroplast]

44. SLIME reaction
   [GL0501] MGDG(18:3(9Z,12Z,15Z)/16:3(7Z,10Z,13Z)), prokaryotic [chloroplastMembrane] => FA 16:3(7Z,10Z,13Z) chain [chloroplast] + FA 18:3(9Z,12Z,15Z) chain [chloroplast] + MGDG C34 backbone [chloroplast]

45. SLIME reaction
   [GL0501] MGDG(18:0/18:2(9Z,12Z)) [chloroplastMembrane] => FA 18:0 chain [chloroplast] + FA 18:2(9Z,12Z) chain [chloroplast] + MGDG C36 backbone [chloroplast]

46. SLIME reaction
   [GL0501] MGDG(18:0/18:3(9Z,12Z,15Z)) [chloroplastMembrane] => FA 18:0 chain [chloroplast] + FA 18:3(9Z,12Z,15Z) chain [chloroplast] + MGDG C36 backbone [chloroplast]

47. SLIME reaction
   [GL0501] MGDG(18:1(9Z)/18:2(9Z,12Z)) [chloroplastMembrane] => FA 18:1(9Z) chain [chloroplast] + FA 18:2(9Z,12Z) chain [chloroplast] + MGDG C36 backbone [chloroplast]

48. SLIME reaction
   [GL0501] MGDG(18:1(9Z)/18:3(9Z,12Z,15Z)) [chloroplastMembrane] => FA 18:1(9Z) chain [chloroplast] + FA 18:3(9Z,12Z,15Z) chain [chloroplast] + MGDG C36 backbone [chloroplast]

49. SLIME reaction
   [GL0501] MGDG(18:2(9Z,12Z)/18:2(9Z,12Z)) [chloroplastMembrane] => 2 FA 18:2(9Z,12Z) chain [chloroplast] + MGDG C36 backbone [chloroplast]

50. SLIME reaction
   [GL0501] MGDG(18:2(9Z,12Z)_18:3(9Z,12Z,15Z)) [chloroplastMembrane] => FA 18:2(9Z,12Z) chain [chloroplast] + FA 18:3(9Z,12Z,15Z) chain [chloroplast] + MGDG C36 backbone [chloroplast]

51. SLIME reaction
   [GL0501] MGDG(18:3(9Z,12Z,15Z)/18:3(9Z,12Z,15Z)) [chloroplastMembrane] => 2 FA 18:3(9Z,12Z,15Z) chain [chloroplast] + MGDG C36 backbone [chloroplast]

52. SLIME reaction
   [GL0501] MGDG(16:0/18:2(9Z,12Z)), eukaryotic [chloroplastMembrane] => FA 16:0 chain [chloroplast] + FA 18:2(9Z,12Z) chain [chloroplast] + MGDG C34 backbone [chloroplast]

53. SLIME reaction
   [GL0501] MGDG(16:0/18:3(9Z,12Z,15Z)), eukaryotic [chloroplastMembrane] => FA 16:0 chain [chloroplast] + FA 18:3(9Z,12Z,15Z) chain [chloroplast] + MGDG C34 backbone [chloroplast]

54. SLIME reaction
   [GL0501] DGDG(16:0/16:0) [chloroplastMembrane] => 2 FA 16:0 chain [chloroplast] + DGDG C32 backbone [chloroplast]

55. SLIME reaction
   DGDG C32 backbone + DGDG C34 backbone + DGDG C36 backbone => DGDG backbone  (chloroplast)

56. SLIME reaction
   [GL0501] DGDG(16:0_16:1(7Z)) [chloroplastMembrane] => FA 16:0 chain [chloroplast] + FA 16:1(7Z) chain [chloroplast] + DGDG C32 backbone [chloroplast]

57. SLIME reaction
   [GL0501] DGDG(16:1(7Z)/16:1(7Z)) [chloroplastMembrane] => 2 FA 16:1(7Z) chain [chloroplast] + DGDG C32 backbone [chloroplast]

58. SLIME reaction
   [GL0501] DGDG(16:1(7Z)_16:2(7Z,10Z)) [chloroplastMembrane] => FA 16:1(7Z) chain [chloroplast] + FA 16:2(7Z,10Z) chain [chloroplast] + DGDG C32 backbone [chloroplast]

59. SLIME reaction
   [GL0501] DGDG(16:2(7Z,10Z)/16:2(7Z,10Z)) [chloroplastMembrane] => 2 FA 16:2(7Z,10Z) chain [chloroplast] + DGDG C32 backbone [chloroplast]

60. SLIME reaction
   [GL0501] DGDG(16:2(7Z,10Z)/16:3(7Z,10Z,13Z)) [chloroplastMembrane] => FA 16:2(7Z,10Z) chain [chloroplast] + FA 16:3(7Z,10Z,13Z) chain [chloroplast] + DGDG C32 backbone [chloroplast]

61. SLIME reaction
   [GL0501] DGDG(18:1(9Z)_18:2(9Z,12Z)) [chloroplastMembrane] => FA 18:1(9Z) chain [chloroplast] + FA 18:2(9Z,12Z) chain [chloroplast] + DGDG C36 backbone [chloroplast]

62. SLIME reaction
   [GL0501] DGDG(18:2(9Z,12Z)/18:2(9Z,12Z)) [chloroplastMembrane] => 2 FA 18:2(9Z,12Z) chain [chloroplast] + DGDG C36 backbone [chloroplast]

63. SLIME reaction
   [GL0501] DGDG(18:2(9Z,12Z)_18:3(9Z,12Z,15Z)) [chloroplastMembrane] => FA 18:2(9Z,12Z) chain [chloroplast] + FA 18:3(9Z,12Z,15Z) chain [chloroplast] + DGDG C36 backbone [chloroplast]

64. SLIME reaction
   [GL0501] DGDG(18:3(9Z,12Z,15Z)/18:3(9Z,12Z,15Z)) [chloroplastMembrane] => 2 FA 18:3(9Z,12Z,15Z) chain [chloroplast] + DGDG C36 backbone [chloroplast]

65. SLIME reaction
   [GL0501] DGDG(16:0/18:2(9Z,12Z)), eukaryotic [chloroplastMembrane] => FA 16:0 chain [chloroplast] + FA 18:2(9Z,12Z) chain [chloroplast] + DGDG C34 backbone [chloroplast]

66. SLIME reaction
   [GL0501] DGDG(16:0/18:3(9Z,12Z,15Z)), eukaryotic [chloroplastMembrane] => FA 16:0 chain [chloroplast] + FA 18:3(9Z,12Z,15Z) chain [chloroplast] + DGDG C34 backbone [chloroplast]

67. SLIME reaction
   [GL0501] DGDG(18:1(9Z)/16:0), prokaryotic [chloroplastMembrane] => FA 16:0 chain [chloroplast] + FA 18:1(9Z) chain [chloroplast] + DGDG C34 backbone [chloroplast]

68. SLIME reaction
   [GL0501] DGDG(18:1(9Z)/16:1(7Z)), prokaryotic [chloroplastMembrane] => FA 16:1(7Z) chain [chloroplast] + FA 18:1(9Z) chain [chloroplast] + DGDG C34 backbone [chloroplast]

69. SLIME reaction
   [GL0501] DGDG(18:2(9Z,12Z)/16:0), prokaryotic [chloroplastMembrane] => FA 16:0 chain [chloroplast] + FA 18:2(9Z,12Z) chain [chloroplast] + DGDG C34 backbone [chloroplast]

70. SLIME reaction
   [GL0501] DGDG(18:2(9Z,12Z)/16:1(7Z)), prokaryotic [chloroplastMembrane] => FA 16:1(7Z) chain [chloroplast] + FA 18:2(9Z,12Z) chain [chloroplast] + DGDG C34 backbone [chloroplast]

71. SLIME reaction
   [GL0501] DGDG(18:1(9Z)/16:2(7Z,10Z)), prokaryotic [chloroplastMembrane] => FA 16:2(7Z,10Z) chain [chloroplast] + FA 18:1(9Z) chain [chloroplast] + DGDG C34 backbone [chloroplast]

72. SLIME reaction
   [GL0501] DGDG(18:3(9Z,12Z,15Z)/16:0), prokaryotic [chloroplastMembrane] => FA 16:0 chain [chloroplast] + FA 18:3(9Z,12Z,15Z) chain [chloroplast] + DGDG C34 backbone [chloroplast]

73. SLIME reaction
   [GL0501] DGDG(18:2(9Z,12Z)/16:2(7Z,10Z)), prokaryotic [chloroplastMembrane] => FA 16:2(7Z,10Z) chain [chloroplast] + FA 18:2(9Z,12Z) chain [chloroplast] + DGDG C34 backbone [chloroplast]

74. SLIME reaction
   [GL0501] DGDG(18:2(9Z,12Z)/16:3(7Z,10Z,13Z)), prokaryotic [chloroplastMembrane] => FA 16:3(7Z,10Z,13Z) chain [chloroplast] + FA 18:2(9Z,12Z) chain [chloroplast] + DGDG C34 backbone [chloroplast]

75. SLIME reaction
   [GL0501] DGDG(18:3(9Z,12Z,15Z)/16:2(7Z,10Z)), prokaryotic [chloroplastMembrane] => FA 16:2(7Z,10Z) chain [chloroplast] + FA 18:3(9Z,12Z,15Z) chain [chloroplast] + DGDG C34 backbone [chloroplast]

76. SLIME reaction
   [GL0501] DGDG(18:3(9Z,12Z,15Z)/16:3(7Z,10Z,13Z)), prokaryotic [chloroplastMembrane] => FA 16:3(7Z,10Z,13Z) chain [chloroplast] + FA 18:3(9Z,12Z,15Z) chain [chloroplast] + DGDG C34 backbone [chloroplast]

77. SLIME reaction
   [GP0401] PG(18:1(9Z)/16:0), prokaryotic [chloroplastMembrane] => FA 16:0 chain [chloroplast] + FA 18:1(9Z) chain [chloroplast] + PG backbone [chloroplast]

78. SLIME reaction
   [GP0401] PG(18:1(9Z)/16:1(3E)), prokaryotic [chloroplastMembrane] => FA 16:1(7Z) chain [chloroplast] + FA 18:1(9Z) chain [chloroplast] + PG backbone [chloroplast]

79. SLIME reaction
   [GP0401] PG(18:2(9Z,12Z)/16:1(3E)), prokaryotic [chloroplastMembrane] => FA 16:1(7Z) chain [chloroplast] + FA 18:2(9Z,12Z) chain [chloroplast] + PG backbone [chloroplast]

80. SLIME reaction
   [GP0401] PG(18:3(9Z,12Z,15Z)/16:1(3E)), prokaryotic [chloroplastMembrane] => FA 16:1(7Z) chain [chloroplast] + FA 18:3(9Z,12Z,15Z) chain [chloroplast] + PG backbone [chloroplast]

81. SLIME reaction
   [GP0501] PGP(18:1(9Z)/16:0), prokaryotic [chloroplastMembrane] => FA 16:0 chain [chloroplast] + FA 18:1(9Z) chain [chloroplast] + PGP backbone [chloroplast]

82. SLIME reaction
   [GP1301] CDP-DG(18:1(9Z)/16:0), prokaryotic [chloroplastMembrane] => FA 16:0 chain [chloroplast] + FA 18:1(9Z) chain [chloroplast] + CDP-DG C34 backbone [chloroplast]

83. SLIME reaction
   [GL0501] SQDG(16:0/18:2(9Z,12Z)), eukaryotic [chloroplastMembrane] => FA 16:0 chain [chloroplast] + FA 18:2(9Z,12Z) chain [chloroplast] + SQDG backbone [chloroplast]

84. SLIME reaction
   [GL0501] SQDG(16:0/18:3(9Z,12Z,15Z)), eukaryotic [chloroplastMembrane] => FA 16:0 chain [chloroplast] + FA 18:3(9Z,12Z,15Z) chain [chloroplast] + SQDG backbone [chloroplast]

85. SLIME reaction
   [GL0501] SQDG(18:1(9Z)/16:0), prokaryotic [chloroplastMembrane] => FA 16:0 chain [chloroplast] + FA 18:1(9Z) chain [chloroplast] + SQDG backbone [chloroplast]

86. SLIME reaction
   [GL0501] SQDG(18:2(9Z,12Z)/16:0), prokaryotic [chloroplastMembrane] => FA 16:0 chain [chloroplast] + FA 18:2(9Z,12Z) chain [chloroplast] + SQDG backbone [chloroplast]

87. SLIME reaction
   [GL0501] SQDG(18:3(9Z,12Z,15Z)/16:0), prokaryotic [chloroplastMembrane] => FA 16:0 chain [chloroplast] + FA 18:3(9Z,12Z,15Z) chain [chloroplast] + SQDG backbone [chloroplast]

88. SLIME reaction
   [GL0401] MGMG(0:0/16:2(7Z,10Z)) => FA 16:2(7Z,10Z) chain + MGMG backbone  (chloroplast)

89. SLIME reaction
   [GL0401] MGMG(0:0/16:3(7Z,10Z,13Z)) => FA 16:3(7Z,10Z,13Z) chain + MGMG backbone  (chloroplast)

90. SLIME reaction
   [GL0401] MGMG(0:0/18:2(9Z,12Z)) => FA 18:2(9Z,12Z) chain + MGMG backbone  (chloroplast)

91. SLIME reaction
   [GL0401] MGMG(0:0/18:3(9Z,12Z,15Z)) => FA 18:3(9Z,12Z,15Z) chain + MGMG backbone  (chloroplast)

92. SLIME reaction
   [GL0201] DG(16:1(7Z)_16:0) [chloroplastMembrane] => FA 16:0 chain [chloroplast] + FA 16:1(7Z) chain [chloroplast] + DG backbone [chloroplast]

93. SLIME reaction
   [GL0201] DG(16:1(7Z)/16:1(7Z)) [chloroplastMembrane] => 2 FA 16:1(7Z) chain [chloroplast] + DG backbone [chloroplast]

94. SLIME reaction
   [GL0201] DG(16:1(7Z)_16:2(7Z,10Z)) [chloroplastMembrane] => FA 16:1(7Z) chain [chloroplast] + FA 16:2(7Z,10Z) chain [chloroplast] + DG backbone [chloroplast]

95. SLIME reaction
   [GL0201] DG(16:2(7Z,10Z)/16:2(7Z,10Z)) [chloroplastMembrane] => 2 FA 16:2(7Z,10Z) chain [chloroplast] + DG backbone [chloroplast]

96. SLIME reaction
   [GL0201] DG(16:2(7Z,10Z)/16:3(7Z,10Z,13Z)) [chloroplastMembrane] => FA 16:2(7Z,10Z) chain [chloroplast] + FA 16:3(7Z,10Z,13Z) chain [chloroplast] + DG backbone [chloroplast]

97. SLIME reaction
   [GL0201] DG(18:2(9Z,12Z)_18:3(9Z,12Z,15Z)) [chloroplastMembrane] => FA 18:2(9Z,12Z) chain [chloroplast] + FA 18:3(9Z,12Z,15Z) chain [chloroplast] + DG backbone [chloroplast]

98. SLIME reaction
   [GL0201] DG(18:3(9Z,12Z,15Z)/18:3(9Z,12Z,15Z)) [chloroplastMembrane] => 2 FA 18:3(9Z,12Z,15Z) chain [chloroplast] + DG backbone [chloroplast]

99. SLIME reaction
   [GL0201] DG(16:0/18:3(9Z,12Z,15Z)), eukaryotic [chloroplastMembrane] => FA 16:0 chain [chloroplast] + FA 18:3(9Z,12Z,15Z) chain [chloroplast] + DG backbone [chloroplast]

100. SLIME reaction
   [GL0201] DG(18:1(9Z)/16:1(7Z)), prokaryotic [chloroplastMembrane] => FA 16:1(7Z) chain [chloroplast] + FA 18:1(9Z) chain [chloroplast] + DG backbone [chloroplast]

101. SLIME reaction
   [GL0201] DG(18:1(9Z)/16:2(7Z,10Z)), prokaryotic [chloroplastMembrane] => FA 16:2(7Z,10Z) chain [chloroplast] + FA 18:1(9Z) chain [chloroplast] + DG backbone [chloroplast]

102. SLIME reaction
   [GL0201] DG(18:2(9Z,12Z)/16:1(7Z)), prokaryotic [chloroplastMembrane] => FA 16:1(7Z) chain [chloroplast] + FA 18:2(9Z,12Z) chain [chloroplast] + DG backbone [chloroplast]

103. SLIME reaction
   [GL0201] DG(18:2(9Z,12Z)/16:2(7Z,10Z)), prokaryotic [chloroplastMembrane] => FA 16:2(7Z,10Z) chain [chloroplast] + FA 18:2(9Z,12Z) chain [chloroplast] + DG backbone [chloroplast]

104. SLIME reaction
   [GL0201] DG(18:2(9Z,12Z)/16:3(7Z,10Z,13Z)), prokaryotic [chloroplastMembrane] => FA 16:3(7Z,10Z,13Z) chain [chloroplast] + FA 18:2(9Z,12Z) chain [chloroplast] + DG backbone [chloroplast]

105. SLIME reaction
   [GL0201] DG(18:3(9Z,12Z,15Z)/16:2(7Z,10Z)), prokaryotic [chloroplastMembrane] => FA 16:2(7Z,10Z) chain [chloroplast] + FA 18:3(9Z,12Z,15Z) chain [chloroplast] + DG backbone [chloroplast]

106. SLIME reaction
   [GL0201] DG(18:3(9Z,12Z,15Z)/16:3(7Z,10Z,13Z)), prokaryotic [chloroplastMembrane] => FA 16:3(7Z,10Z,13Z) chain [chloroplast] + FA 18:3(9Z,12Z,15Z) chain [chloroplast] + DG backbone [chloroplast]

107. SLIME reaction
   [GL0301] TG(16:0/16:0/16:0) [plastoglobuli] => 3 FA 16:0 chain [chloroplast] + TG backbone [chloroplast]

108. SLIME reaction
   TG backbone + TG backbone + TG backbone + TG backbone => TG backbone  (chloroplast)

109. SLIME reaction
   [GL0301] TG(16:0_16:0_16:1(7Z)) [plastoglobuli] => 2 FA 16:0 chain [chloroplast] + FA 16:1(7Z) chain [chloroplast] + TG backbone [chloroplast]

110. SLIME reaction
   [GL0301] TG(16:0_16:1(7Z)_16:1(7Z)) [plastoglobuli] => FA 16:0 chain [chloroplast] + 2 FA 16:1(7Z) chain [chloroplast] + TG backbone [chloroplast]

111. SLIME reaction
   [GL0301] TG(16:0/16:0/16:2(7Z,10Z)) [plastoglobuli] => 2 FA 16:0 chain [chloroplast] + FA 16:2(7Z,10Z) chain [chloroplast] + TG backbone [chloroplast]

112. SLIME reaction
   [GL0301] TG(16:0_16:1(7Z)_16:2(7Z,10Z)) [plastoglobuli] => FA 16:0 chain [chloroplast] + FA 16:1(7Z) chain [chloroplast] + FA 16:2(7Z,10Z) chain [chloroplast] + TG backbone [chloroplast]